m1 (kulaj/SBML.jl): Reactions with no subsystem (part 1 of 2)
Organism: an organism or community that the file does not name
513 reactions.

1. re tubulin binding c (mw96df4c91_e50d_4448_b284_e2974ef6c910)
   payload_c + tubulin_c ⇌ payload bound c  (cytoplasm)

2. re kill 1 payload t (mw2bf76e24_9f0e_4430_a7b5_a60c5189ea71)
   tumor_m1 → tumor_m2  (tumor)

3. re kill 2 antibody t (mw01641e04_6ba9_4437_a25a_e489951b52b1)
   tumor_m2 → tumor_m3  (tumor)

4. re kill 3 antibody t (mw0dc16014_d687_4a96_b9ad_54bf6cf5ded3)
   tumor_m3 → tumor_m4  (tumor)

5. re kill 3 payload t (mw6c265e17_e5c8_4d2c_bf1c_cf1bfb07872f)
   tumor_m3 → tumor_m4  (tumor)

6. re kill 2 payload t (mwc4e6ff27_a452_4002_8171_259628051f04)
   tumor_m2 → tumor_m3  (tumor)

7. re adc 8a 2b linker cleavage p2 (mw6e05bcd6_c943_43e4_b4b8_02074da44680)
   adc 8a 2b p2 → adc 7a 2b p2 + payload_p2  (plasma_peripheral)

8. re adc 7a 2b deactivation p2 (mw51b9b3ca_e901_4207_b71a_c9b56e14d2c9)
   adc 7a 2b p2 → adc 6a 2b p2  (plasma_peripheral)

9. re adc 6a 2b deactivation p2 (mwa51cf87a_c08e_4645_b091_45265adae308)
   adc 6a 2b p2 → adc 5a 2b p2  (plasma_peripheral)

10. re adc 5a 2b deactivation p2 (mw0059574e_6178_4b20_9dd5_2147daf2d65d)
   adc 5a 2b p2 → adc 4a 2b p2  (plasma_peripheral)

11. re adc 4a 2b deactivation p2 (mw9106ac4d_8717_4b28_be37_302c63f180fc)
   adc 4a 2b p2 → adc 3a 2b p2  (plasma_peripheral)

12. re adc 3a 2b deactivation p2 (mw4d350a97_ce10_47ce_870c_02490b15ded3)
   adc 3a 2b p2 → adc 2a 2b p2  (plasma_peripheral)

13. re adc 2a 2b deactivation p2 (mw1e9e9ef5_0b39_402d_a91a_ab390716bd52)
   adc 2a 2b p2 → adc 1a 2b p2  (plasma_peripheral)

14. re adc 1a 2b deactivation p2 (mw002665f7_c994_4fcb_a5f2_1b0c0ef0de3c)
   adc 1a 2b p2 → adc 0a 2b p2  (plasma_peripheral)

15. re adc 0a 2b shed detachment p2 (mw3b4a873a_e4f3_49c7_9ae0_a8e3ad3b1be2)
   adc 0a 2b p2 → adc 0a 1b p2  (plasma_peripheral)

16. re adc 0a 1b shed detachment p2 (mw05002fc0_51be_4651_8848_c1a0294667ba)
   adc 0a 1b p2 → adc 0a 0b p2  (plasma_peripheral)

17. re adc 1a 2b linker cleavage p2 (mwf99bf23b_abd0_469a_85fc_0e8374c74533)
   adc 1a 2b p2 → adc 0a 2b p2 + payload_p2  (plasma_peripheral)

18. re adc 1a 2b shed detachment p2 (mw77575db9_d34c_4d47_9eca_0f665fe37512)
   adc 1a 2b p2 → adc 1a 1b p2  (plasma_peripheral)

19. re adc 1a 1b deactivation p2 (mwe96e6ede_a177_4543_9365_9fd7b7592ad3)
   adc 1a 1b p2 → adc 0a 1b p2  (plasma_peripheral)

20. re adc 1a 1b linker cleavage p2 (mw13ad53cf_ddd3_43b3_89c8_554cba216d9c)
   adc 1a 1b p2 → adc 0a 1b p2 + payload_p2  (plasma_peripheral)

21. re adc 1a 1b shed detachment p2 (mw87b87ff0_7873_4582_96e3_46f9c61f5907)
   adc 1a 1b p2 → adc 1a 0b p2  (plasma_peripheral)

22. re adc 1a 0b linker cleavage p2 (mwbf84c263_4c9e_4698_9d7d_88d9415617e4)
   adc 1a 0b p2 → payload_p2 + adc 0a 0b p2  (plasma_peripheral)

23. re adc 1a deactivation p2 (mw32430e13_9cd8_447e_9251_30e3b28d6566)
   adc 1a 0b p2 → adc 0a 0b p2  (plasma_peripheral)

24. re adc 2a 2b linker cleavage p2 (mwecbe1bbf_617e_47ed_9a45_6e88ab16dba8)
   adc 2a 2b p2 → adc 1a 2b p2 + payload_p2  (plasma_peripheral)

25. re adc 2a 2b shed detachment p2 (mwd21150a5_4881_45ff_a927_6cfff0047d61)
   adc 2a 2b p2 → adc 2a 1b p2  (plasma_peripheral)

26. re adc 2a 1b deactivation p2 (mwc54d6fb0_0aa3_4bb9_9c88_b5361930181f)
   adc 2a 1b p2 → adc 1a 1b p2  (plasma_peripheral)

27. re adc 2a 1b linker cleavage p2 (mwb52b1a53_a7f9_4dc4_bd9a_dffebfff3d69)
   adc 2a 1b p2 → adc 1a 1b p2 + payload_p2  (plasma_peripheral)

28. re adc 2a 1b shed detachment p2 (mwe136d83a_c119_47cc_b667_1473d80ae4cb)
   adc 2a 1b p2 → adc 2a 0b p2  (plasma_peripheral)

29. re adc 2a 0b linker cleavage p2 (mw5c5a785a_fb1a_40a2_bc58_5c1392ef76fb)
   adc 2a 0b p2 → payload_p2 + adc 1a 0b p2  (plasma_peripheral)

30. re adc 2a deactivation p2 (mw914e4ac8_2d68_488a_9d09_39c79ee3bbd9)
   adc 2a 0b p2 → adc 1a 0b p2  (plasma_peripheral)

31. re adc 3a 2b linker cleavage p2 (mwd9613221_1fc6_4aa5_9c7f_c8af45665810)
   adc 3a 2b p2 → adc 2a 2b p2 + payload_p2  (plasma_peripheral)

32. re adc 3a 2b shed detachment p2 (mwf5353ba3_950a_42d2_b6e7_ca55449b8c02)
   adc 3a 2b p2 → adc 3a 1b p2  (plasma_peripheral)

33. re adc 3a 1b deactivation p2 (mwf98a0296_15c1_4da0_9a5d_d55a7733f27f)
   adc 3a 1b p2 → adc 2a 1b p2  (plasma_peripheral)

34. re adc 3a 1b linker cleavage p2 (mwcbfacac7_979d_488f_bf2a_add078e27c36)
   adc 3a 1b p2 → adc 2a 1b p2 + payload_p2  (plasma_peripheral)

35. re adc 3a 1b shed detachment p2 (mwca8b5916_cdc8_4e86_ac4b_3a92527fe3dd)
   adc 3a 1b p2 → adc 3a 0b p2  (plasma_peripheral)

36. re adc 3a 0b linker cleavage p2 (mwe500d5c3_6c2f_4500_b644_049e4679d0bc)
   adc 3a 0b p2 → payload_p2 + adc 2a 0b p2  (plasma_peripheral)

37. re adc 3a deactivation p2 (mw754c7831_e494_47d7_ad14_0e874771ddc9)
   adc 3a 0b p2 → adc 2a 0b p2  (plasma_peripheral)

38. re adc 4a 2b linker cleavage p2 (mw80049fab_50a8_41a2_a316_0a395fe55689)
   adc 4a 2b p2 → adc 3a 2b p2 + payload_p2  (plasma_peripheral)

39. re adc 4a 2b shed detachment p2 (mwa0bf3bc7_5c2d_435b_a8fc_c363f4ce74f8)
   adc 4a 2b p2 → adc 4a 1b p2  (plasma_peripheral)

40. re adc 4a 1b deactivation p2 (mwaf48e255_dedb_4b81_bf37_5f72a8b8a744)
   adc 4a 1b p2 → adc 3a 1b p2  (plasma_peripheral)

41. re adc 4a 1b linker cleavage p2 (mwba9d539f_3da1_487a_a276_b8032d85b690)
   adc 4a 1b p2 → adc 3a 1b p2 + payload_p2  (plasma_peripheral)

42. re adc 4a 1b shed detachment p2 (mw92037d5c_286e_46f6_8e3a_e01d3864ba3a)
   adc 4a 1b p2 → adc 4a 0b p2  (plasma_peripheral)

43. re adc 4a 0b linker cleavage p2 (mw3bc40a8d_b982_49b1_af8d_fce4c7c0d22c)
   adc 4a 0b p2 → payload_p2 + adc 3a 0b p2  (plasma_peripheral)

44. re adc 4a deactivation p2 (mw3faed678_67a3_4bab_afdd_bc8eb5d409f6)
   adc 4a 0b p2 → adc 3a 0b p2  (plasma_peripheral)

45. re adc 5a 2b linker cleavage p2 (mw2575fdef_5d9c_4219_b462_d5f70bca9055)
   adc 5a 2b p2 → adc 4a 2b p2 + payload_p2  (plasma_peripheral)

46. re adc 5a 2b shed detachment p2 (mw17615231_eef4_4762_bcb2_2101c272ad9e)
   adc 5a 2b p2 → adc 5a 1b p2  (plasma_peripheral)

47. re adc 5a 1b deactivation p2 (mw4eafcdd7_cc20_44d0_afb2_792798f16f96)
   adc 5a 1b p2 → adc 4a 1b p2  (plasma_peripheral)

48. re adc 5a 1b linker cleavage p2 (mw1e3f0dec_6c28_4650_b83c_0244a0fc792d)
   adc 5a 1b p2 → adc 4a 1b p2 + payload_p2  (plasma_peripheral)

49. re adc 5a 1b shed detachment p2 (mw31292e97_302c_41af_af4d_4b927d4bb9ad)
   adc 5a 1b p2 → adc 5a 0b p2  (plasma_peripheral)

50. re adc 5a 0b linker cleavage p2 (mw8b5c51e6_d22a_4697_bb28_e9083dfac493)
   adc 5a 0b p2 → payload_p2 + adc 4a 0b p2  (plasma_peripheral)

51. re adc 5a deactivation p2 (mw1e0921df_7f2a_44eb_ae41_50501fc37ab1)
   adc 5a 0b p2 → adc 4a 0b p2  (plasma_peripheral)

52. re adc 6a 2b linker cleavage p2 (mwc6e5be18_4557_4d1f_b8cb_4b3fb9d3a0a8)
   adc 6a 2b p2 → adc 5a 2b p2 + payload_p2  (plasma_peripheral)

53. re adc 6a 2b shed detachment p2 (mw2ef12529_acf8_47d2_a4fa_890050939b3c)
   adc 6a 2b p2 → adc 6a 1b p2  (plasma_peripheral)

54. re adc 6a 1b deactivation p2 (mwbbcd0187_d925_4a39_a333_1ce8ab0258e0)
   adc 6a 1b p2 → adc 5a 1b p2  (plasma_peripheral)

55. re adc 6a 1b linker cleavage p2 (mw09fbb991_d970_45f3_9e6f_4a1c1a739515)
   adc 6a 1b p2 → adc 5a 1b p2 + payload_p2  (plasma_peripheral)

56. re adc 6a 1b shed detachment p2 (mwb47f4056_7cbc_4bb6_8048_bc345ed2aaec)
   adc 6a 1b p2 → adc 6a 0b p2  (plasma_peripheral)

57. re adc 6a 0b linker cleavage p2 (mwadced02c_5d1c_4fb2_95b7_54fb251ab0e3)
   adc 6a 0b p2 → payload_p2 + adc 5a 0b p2  (plasma_peripheral)

58. re adc 6a deactivation p2 (mw3eb6dbb7_429c_4202_a7ea_c0001413bc74)
   adc 6a 0b p2 → adc 5a 0b p2  (plasma_peripheral)

59. re adc 7a 2b linker cleavage p2 (mwc445b197_4f5c_4653_99e2_1e31acf056c7)
   adc 7a 2b p2 → adc 6a 2b p2 + payload_p2  (plasma_peripheral)

60. re adc 7a 2b shed detachment p2 (mw7fa54867_76f6_432c_b205_5f82ce61d4f8)
   adc 7a 2b p2 → adc 7a 1b p2  (plasma_peripheral)

61. re adc 7a 1b deactivation p2 (mwb1e27497_d73c_47a2_9fa7_26b5a2cc5572)
   adc 7a 1b p2 → adc 6a 1b p2  (plasma_peripheral)

62. re adc 7a 1b linker cleavage p2 (mw99e48408_581c_4da3_a580_e565c1c0cc67)
   adc 7a 1b p2 → adc 6a 1b p2 + payload_p2  (plasma_peripheral)

63. re adc 7a 1b shed detachment p2 (mw8be23de1_8983_4fcf_9fa7_02fdd9742202)
   adc 7a 1b p2 → adc 7a 0b p2  (plasma_peripheral)

64. re adc 7a 0b linker cleavage p2 (mw664e8b39_4d02_455a_b0a0_3bb88f082c81)
   adc 7a 0b p2 → payload_p2 + adc 6a 0b p2  (plasma_peripheral)

65. re adc 7a deactivation p2 (mwbb7848d6_11e6_47d4_9778_4f0d90638e57)
   adc 7a 0b p2 → adc 6a 0b p2  (plasma_peripheral)

66. re adc 8a 2b deactivation p2 (mw8f863422_28cd_41b3_903f_897a010b33aa)
   adc 8a 2b p2 → adc 7a 2b p2  (plasma_peripheral)

67. re adc 8a 0b clearance to payload p1 (mw8e3ea46e_bd25_49b5_8ae5_992d4509b974)
   adc 8a 0b p1 → 8 payload_p1  (plasma_central)

68. re adc 8a 0b linker cleavage p1 (mw1bbb0b34_b406_49a0_9231_b10c3e34ce2d)
   adc 8a 0b p1 → adc 7a 0b p1 + payload_p1  (plasma_central)

69. re adc 7a 0b linker cleavage p1 (mw01c194c0_eef3_41b4_805b_7e1e05e96198)
   adc 7a 0b p1 → adc 6a 0b p1 + payload_p1  (plasma_central)

70. re adc 6a 0b linker cleavage p1 (mwdc09877c_99d6_489a_bb87_b1d8f2c9a406)
   adc 6a 0b p1 → adc 5a 0b p1 + payload_p1  (plasma_central)

71. re adc 5a 0b linker cleavage p1 (mw82743946_2074_47ba_864e_ea0e15676221)
   adc 5a 0b p1 → adc 4a 0b p1 + payload_p1  (plasma_central)

72. re adc 4a 0b linker cleavage p1 (mw9a4e854f_5d44_4325_b65a_ed7a83902467)
   adc 4a 0b p1 → adc 3a 0b p1 + payload_p1  (plasma_central)

73. re adc 3a 0b linker cleavage p1 (mweef7ec0e_e8a6_4f89_bde0_0178e910c546)
   adc 3a 0b p1 → adc 2a 0b p1 + payload_p1  (plasma_central)

74. re adc 2a 0b linker cleavage p1 (mwd3b0a4ef_c22a_4987_ae2e_d0fb0f12ffe8)
   adc 2a 0b p1 → adc 1a 0b p1 + payload_p1  (plasma_central)

75. re adc 1a 0b linker cleavage p1 (mwf45d242b_b153_44e4_a843_e166fbbce731)
   adc 1a 0b p1 → adc 0a 0b p1 + payload_p1  (plasma_central)

76. re adc 0a 0b shed binding p1 (mwe89b3b25_d741_43dc_afa8_a6b9a8bfe3c5)
   adc 0a 0b p1 + shed_p1 ⇌ adc 0a 1b p1  (plasma_central)

77. re adc 0a 1b shed binding p1 (mw6adf9c7c_4150_4cb6_b9b5_f3bbf17e52d0)
   shed_p1 + adc 0a 1b p1 ⇌ adc 0a 2b p1  (plasma_central)

78. re adc 1a 0b shed binding p1 (mwba31fe60_7e60_40aa_8155_2a9a4a27c166)
   adc 1a 0b p1 + shed_p1 ⇌ adc 1a 1b p1  (plasma_central)

79. re adc 1a 1b deactivation (mwcca7d24a_8d71_4cc3_bc93_a33def640fbb)
   adc 1a 1b p1 → adc 0a 1b p1  (plasma_central)

80. re adc 1a 1b linker cleavage (mwf9c9a47e_02e4_4acd_bd38_de1c08fa1c69)
   adc 1a 1b p1 → adc 0a 1b p1 + payload_p1  (plasma_central)

81. re adc 1a 1b shed binding p1 (mw9932b63b_73a9_45e2_80d0_d0ba80fb9d36)
   shed_p1 + adc 1a 1b p1 ⇌ adc 1a 2b p1  (plasma_central)

82. re adc 1a 2b deactivation (mwcccb24a5_ff32_463a_bde7_175a0dd3a3ce)
   adc 1a 2b p1 → adc 0a 2b p1  (plasma_central)

83. re adc 1a 2b linker cleavage (mwfde801e2_f25b_48ad_b4c7_1e1d14758e92)
   adc 1a 2b p1 → adc 0a 2b p1 + payload_p1  (plasma_central)

84. re adc 1a 2b clearance to payload p1 (mw2d57b041_0fff_4350_a563_66132ab148b7)
   adc 1a 2b p1 → payload_p1  (plasma_central)

85. re adc 1a 1b clearance to payload p1 (mwfae6be0e_856d_4081_8f21_6a43373418dd)
   adc 1a 1b p1 → payload_p1  (plasma_central)

86. re adc 1a 0b deactivation p1 (mwc2ea9f9e_65e8_4826_bfca_393d30b1d4c3)
   adc 1a 0b p1 → adc 0a 0b p1  (plasma_central)

87. re adc 1a 0b clearance to payload p1 (mw8c748163_2359_4760_a358_02c79d8b0449)
   adc 1a 0b p1 → payload_p1  (plasma_central)

88. re adc 2a 0b shed binding p1 (mwd1ce6cbb_0b4b_49e4_ae57_0894959bd638)
   adc 2a 0b p1 + shed_p1 ⇌ adc 2a 1b p1  (plasma_central)

89. re adc 2a 1b deactivation (mw0c3e9c0a_96e2_4d33_a84a_8b83deeb60a0)
   adc 2a 1b p1 → adc 1a 1b p1  (plasma_central)

90. re adc 2a 1b linker cleavage (mwe80ca854_4a16_4e6f_bc72_c44fa1d1d0de)
   adc 2a 1b p1 → adc 1a 1b p1 + payload_p1  (plasma_central)

91. re adc 2a 1b shed binding p1 (mw47463674_deac_4200_98a7_52976d563bea)
   shed_p1 + adc 2a 1b p1 ⇌ adc 2a 2b p1  (plasma_central)

92. re adc 2a 2b deactivation (mw215e6ee0_dab2_4b22_9965_d5318e197796)
   adc 2a 2b p1 → adc 1a 2b p1  (plasma_central)

93. re adc 2a 2b linker cleavage (mw0a1bb86a_83c8_483f_becd_b413656b0756)
   adc 2a 2b p1 → adc 1a 2b p1 + payload_p1  (plasma_central)

94. re adc 2a 2b clearance to payload p1 (mwe8b3cb7a_a3dc_4862_9b20_189479289433)
   adc 2a 2b p1 → 2 payload_p1  (plasma_central)

95. re adc 2a 1b clearance to payload p1 (mw3e782e5e_becb_4e5c_bf43_e740b8e925c0)
   adc 2a 1b p1 → 2 payload_p1  (plasma_central)

96. re adc 2a 0b deactivation p1 (mw8b754e6e_ab93_4f83_aa41_1623f0b79d07)
   adc 2a 0b p1 → adc 1a 0b p1  (plasma_central)

97. re adc 2a 0b clearance to payload p1 (mwa7d8bf9b_f758_4a11_8a70_1d384ddcdf74)
   adc 2a 0b p1 → 2 payload_p1  (plasma_central)

98. re adc 3a 0b shed binding p1 (mw7363785b_14ef_46de_a3c6_ae9ab87c4d17)
   adc 3a 0b p1 + shed_p1 ⇌ adc 3a 1b p1  (plasma_central)

99. re adc 3a 1b deactivation (mw6fe3802e_10b9_45bc_a592_0589120f797c)
   adc 3a 1b p1 → adc 2a 1b p1  (plasma_central)

100. re adc 3a 1b linker cleavage (mw1b15419c_7dfe_4b92_baf1_f98cbbecb943)
   adc 3a 1b p1 → adc 2a 1b p1 + payload_p1  (plasma_central)

101. re adc 3a 1b shed binding p1 (mw6514061d_046f_4797_9980_c49d2ccce0ef)
   shed_p1 + adc 3a 1b p1 ⇌ adc 3a 2b p1  (plasma_central)

102. re adc 3a 2b deactivation (mw215b3484_f675_4cc5_b49d_e6dac75d55c8)
   adc 3a 2b p1 → adc 2a 2b p1  (plasma_central)

103. re adc 3a 2b linker cleavage (mwc2682d75_82e5_4b50_96c2_0cbd41850529)
   adc 3a 2b p1 → adc 2a 2b p1 + payload_p1  (plasma_central)

104. re adc 3a 2b clearance to payload p1 (mw4605b1c9_229d_42b0_ba39_3171e986e894)
   adc 3a 2b p1 → 3 payload_p1  (plasma_central)

105. re adc 3a 1b clearance to payload p1 (mw362de324_0303_4049_965d_1517778550fa)
   adc 3a 1b p1 → 3 payload_p1  (plasma_central)

106. re adc 3a 0b deactivation p1 (mwfffb08d6_47a0_4fbd_963b_a14df984ae64)
   adc 3a 0b p1 → adc 2a 0b p1  (plasma_central)

107. re adc 3a 0b clearance to payload p1 (mwfd8d9eee_0a4e_4681_8ec6_c032d977090e)
   adc 3a 0b p1 → 3 payload_p1  (plasma_central)

108. re adc 4a 0b shed binding p1 (mw4dae745c_cbc3_4319_8807_d076453bcd04)
   adc 4a 0b p1 + shed_p1 ⇌ adc 4a 1b p1  (plasma_central)

109. re adc 4a 1b deactivation (mw8920ff86_7034_4a3f_abd7_5ab3d84281be)
   adc 4a 1b p1 → adc 3a 1b p1  (plasma_central)

110. re adc 4a 1b linker cleavage (mw8449b69c_71b1_491a_82f2_7ac646882b33)
   adc 4a 1b p1 → adc 3a 1b p1 + payload_p1  (plasma_central)

111. re adc 4a 1b shed binding p1 (mwe4dc216d_7765_4877_82f7_8a6377d37d7c)
   shed_p1 + adc 4a 1b p1 ⇌ adc 4a 2b p1  (plasma_central)

112. re adc 4a 2b deactivation (mw7a32959b_9a39_4dff_a119_725957e4c7ca)
   adc 4a 2b p1 → adc 3a 2b p1  (plasma_central)

113. re adc 4a 2b linker cleavage (mw26758d3c_d33e_4ece_b6a4_5b0b66dc07ac)
   adc 4a 2b p1 → adc 3a 2b p1 + payload_p1  (plasma_central)

114. re adc 4a 2b clearance to payload p1 (mw95617e64_cf92_47c5_b7a9_bd9f63dac965)
   adc 4a 2b p1 → 4 payload_p1  (plasma_central)

115. re adc 4a 1b clearance to payload p1 (mwaf74c0da_7689_487c_8ade_26eea0b0a49a)
   adc 4a 1b p1 → 4 payload_p1  (plasma_central)

116. re adc 4a 0b deactivation p1 (mw43789e68_0d6c_48fe_b4c4_dc9364a27c2e)
   adc 4a 0b p1 → adc 3a 0b p1  (plasma_central)

117. re adc 4a 0b clearance to payload p1 (mw8cbcc2f2_14ea_4bb5_9b05_3742be130f51)
   adc 4a 0b p1 → 4 payload_p1  (plasma_central)

118. re adc 5a 0b shed binding p1 (mw0381c41e_1240_43dc_a4ba_c1e9a6439da0)
   adc 5a 0b p1 + shed_p1 ⇌ adc 5a 1b p1  (plasma_central)

119. re adc 5a 1b deactivation (mwe56b10dc_a646_4eb8_87e6_7ef3798fcb59)
   adc 5a 1b p1 → adc 4a 1b p1  (plasma_central)

120. re adc 5a 1b linker cleavage (mw98d963e0_e44b_48e9_8a1e_5e3868d57f61)
   adc 5a 1b p1 → adc 4a 1b p1 + payload_p1  (plasma_central)

121. re adc 5a 1b shed binding p1 (mwfc510ffc_f2bd_49b4_b14e_9dc7383448e5)
   shed_p1 + adc 5a 1b p1 ⇌ adc 5a 2b p1  (plasma_central)

122. re adc 5a 2b deactivation (mw86f0ac75_a44c_4b49_b7bd_5a549915a95c)
   adc 5a 2b p1 → adc 4a 2b p1  (plasma_central)

123. re adc 5a 2b linker cleavage (mw3ea1a310_6a68_4294_8ced_3b697ef093e3)
   adc 5a 2b p1 → adc 4a 2b p1 + payload_p1  (plasma_central)

124. re adc 5a 2b clearance to payload p1 (mwf29dc4a1_78f0_4d49_85ad_6bfc10c1ffca)
   adc 5a 2b p1 → 5 payload_p1  (plasma_central)

125. re adc 5a 1b clearance to payload p1 (mw8e96fcf8_aa4e_4d51_974d_369cecbe97f8)
   adc 5a 1b p1 → 5 payload_p1  (plasma_central)

126. re adc 5a 0b deactivation p1 (mwc550232d_c37e_45ab_8852_9230b78da41d)
   adc 5a 0b p1 → adc 4a 0b p1  (plasma_central)

127. re adc 5a 0b clearance to payload p1 (mw61ee32a4_2817_4a32_ba94_f4cd47fcea3d)
   adc 5a 0b p1 → 5 payload_p1  (plasma_central)

128. re adc 6a 0b shed binding p1 (mw92156828_e59b_4037_b3ab_3da6c959bd1e)
   adc 6a 0b p1 + shed_p1 ⇌ adc 6a 1b p1  (plasma_central)

129. re adc 6a 1b deactivation (mw16a71562_621c_43f6_b36d_8812d3e11d0b)
   adc 6a 1b p1 → adc 5a 1b p1  (plasma_central)

130. re adc 6a 1b linker cleavage (mw10eb2b90_73ba_451c_97dc_b927e69a7796)
   adc 6a 1b p1 → adc 5a 1b p1 + payload_p1  (plasma_central)

131. re adc 6a 1b shed binding p1 (mw3fa8c9cf_6b27_4a7d_ba70_5883e95664c0)
   shed_p1 + adc 6a 1b p1 ⇌ adc 6a 2b p1  (plasma_central)

132. re adc 6a 2b deactivation (mw42b3dcae_baae_4289_a7b2_cbdb86ef52ce)
   adc 6a 2b p1 → adc 5a 2b p1  (plasma_central)

133. re adc 6a 2b linker cleavage (mw7265e195_77ac_48ed_9941_c5cc4bed9f1f)
   adc 6a 2b p1 → adc 5a 2b p1 + payload_p1  (plasma_central)

134. re adc 6a 2b clearance to payload p1 (mw1f6d952e_dd4f_447f_848b_34b0e91ffbaa)
   adc 6a 2b p1 → 6 payload_p1  (plasma_central)

135. re adc 6a 1b clearance to payload p1 (mw2d17f2ba_f09c_48f8_8660_5cec5975bdc9)
   adc 6a 1b p1 → 6 payload_p1  (plasma_central)

136. re adc 6a 0b deactivation p1 (mw00b8dbfc_e9b9_4aff_a905_811958aed050)
   adc 6a 0b p1 → adc 5a 0b p1  (plasma_central)

137. re adc 6a 0b clearance to payload p1 (mw5ae1e35a_9c0b_4a5e_8683_dea1bd967e91)
   adc 6a 0b p1 → 6 payload_p1  (plasma_central)

138. re adc 7a 0b shed binding p1 (mw14532e0a_880a_4747_a864_017f81f69e43)
   adc 7a 0b p1 + shed_p1 ⇌ adc 7a 1b p1  (plasma_central)

139. re adc 7a 1b deactivation (mw2c7c15eb_ee95_4331_acc0_fa4cfd20f686)
   adc 7a 1b p1 → adc 6a 1b p1  (plasma_central)

140. re adc 7a 1b linker cleavage (mw9e149f22_35e1_42d1_ada4_0e1c40a66872)
   adc 7a 1b p1 → adc 6a 1b p1 + payload_p1  (plasma_central)

141. re adc 7a 1b shed binding p1 (mwe2535d04_2b4b_4c3b_bf9e_fab63f8656b3)
   shed_p1 + adc 7a 1b p1 ⇌ adc 7a 2b p1  (plasma_central)

142. re adc 7a 2b deactivation (mwc99539f1_67fe_41db_bd70_743bdb7dfad8)
   adc 7a 2b p1 → adc 6a 2b p1  (plasma_central)

143. re adc 7a 2b linker cleavage (mwcbacde3c_b82f_467b_a5ea_5fbabe73ff11)
   adc 7a 2b p1 → adc 6a 2b p1 + payload_p1  (plasma_central)

144. re adc 7a 2b clearance to payload p1 (mwc5c58526_f0d9_4ac6_b584_8b11141e6756)
   adc 7a 2b p1 → 7 payload_p1  (plasma_central)

145. re adc 7a 1b clearance to payload p1 (mwa3ffc55c_211a_4f86_b33d_b9d6ecc07ad9)
   adc 7a 1b p1 → 7 payload_p1  (plasma_central)

146. re adc 7a 0b deactivation p1 (mw06bffece_398e_4dd8_9c33_977baedf9618)
   adc 7a 0b p1 → adc 6a 0b p1  (plasma_central)

147. re adc 7a 0b clearance to payload p1 (mw278ffd90_9320_4292_add7_28d3bbe5c60c)
   adc 7a 0b p1 → 7 payload_p1  (plasma_central)

148. re adc 8a 0b deactivation p1 (mw46f855f7_0236_4e1a_83cd_ecc7f77b01c8)
   adc 8a 0b p1 → adc 7a 0b p1  (plasma_central)

149. re adc 8a 0b shed binding p1 (mwb9836fa0_769b_42da_9528_0e6141434108)
   shed_p1 + adc 8a 0b p1 ⇌ adc 8a 1b p1  (plasma_central)

150. re adc 8a 1b clearance to payload p1 (mw3a2a7628_909b_41e6_93c8_c7a39d644e33)
   adc 8a 1b p1 → 8 payload_p1  (plasma_central)

151. re adc 8a 1b linker cleavage (mw65d29b53_7510_465f_a505_4551703554c9)
   adc 8a 1b p1 → payload_p1 + adc 7a 1b p1  (plasma_central)

152. re adc 8a 1b deactivation (mwb853b3ce_8845_4170_bec0_90a164eff99c)
   adc 8a 1b p1 → adc 7a 1b p1  (plasma_central)

153. re adc 8a 1b shed binding p1 (mw440678a1_8cca_45e0_962e_b947f4bda5ad)
   adc 8a 1b p1 + shed_p1 ⇌ adc 8a 2b p1  (plasma_central)

154. re adc 8a 2b deactivation (mwf2e56cb6_1c43_4604_8aa1_44d661f7fdac)
   adc 8a 2b p1 → adc 7a 2b p1  (plasma_central)

155. re adc 8a 2b linker cleavage (mw68399067_5c91_4013_b451_fb0ed43dca28)
   adc 8a 2b p1 → adc 7a 2b p1 + payload_p1  (plasma_central)

156. re adc 8a 2b clearance to payload p1 (mwe91ede17_bf23_4a24_ba6c_cab0ed1bc658)
   adc 8a 2b p1 → 8 payload_p1  (plasma_central)

157. re adc 8a 2b shed detachment p2 (mwb22eed8e_e3aa_4214_9c45_16316cbd1d65)
   adc 8a 2b p2 → adc 8a 1b p2  (plasma_peripheral)

158. re adc 8a 1b linker cleavage p2 (mwc70bb9ad_599a_4e03_b1b0_3f7584e5f35d)
   adc 8a 1b p2 → adc 7a 1b p2 + payload_p2  (plasma_peripheral)

159. re adc 8a 1b deactivation p2 (mw17ad8383_7baa_403e_b2b6_142791e112eb)
   adc 8a 1b p2 → adc 7a 1b p2  (plasma_peripheral)

160. re adc 8a 1b shed detachment p2 (mw03c4a11e_b4de_40e4_8cad_de7ee0806f35)
   adc 8a 1b p2 → adc 8a 0b p2  (plasma_peripheral)

161. re adc 8a 0b linker cleavage p2 (mwcdcee275_b7d4_4c4e_99b2_31834119aeb8)
   adc 8a 0b p2 → adc 7a 0b p2 + payload_p2  (plasma_peripheral)

162. re adc 8a deactivation p2 (mwb2225e7f_dc28_49fe_836c_45ab98d51b75)
   adc 8a 0b p2 → adc 7a 0b p2  (plasma_peripheral)

163. re adc 8a 0b 1ag deg e (mwee89f365_e853_46ff_a4fa_f7a7964595d8)
   adc 8a 0b 1ag e → 8 payload_e  (endosome)

164. re adc 8a 0b 2ag deg e (mw998dcb81_2d35_47b4_b4a5_f4f09f450063)
   adc 8a 0b 2ag e → 8 payload_e  (endosome)

165. re adc 8a 1b 1ag deg e (mwb6c62fff_e53a_484b_bbb4_1120481d8723)
   adc 8a 1b 1ag e → 8 payload_e  (endosome)

166. re adc 8a 0b 1ag deactivation e (mw98d512fe_124a_41f3_88bb_917121bdb393)
   adc 8a 0b 1ag e → adc 7a 0b 1ag e  (endosome)

167. re adc 7a 0b 1ag deg e (mwb28df57f_e273_4557_9545_91ec4d47d71c)
   adc 7a 0b 1ag e → 7 payload_e  (endosome)

168. re adc 7a 0b 1ag linker cleavage e (mw230fe8e2_d68a_430a_9b2e_7f915f2d954d)
   adc 7a 0b 1ag e → adc 6a 0b 1ag e + payload_e  (endosome)

169. re adc 6a 0b 1ag deg e (mw32758ebb_092d_43c3_99da_022234fa8de0)
   adc 6a 0b 1ag e → 6 payload_e  (endosome)

170. re adc 6a 0b 1ag linker cleavage e (mw2e27ea19_305e_4427_8979_f033f72c81ae)
   adc 6a 0b 1ag e → adc 5a 0b 1ag e + payload_e  (endosome)

171. re adc 5a 0b 1ag deg e (mw0707d963_44f8_470c_b5f4_b3b1986114cb)
   adc 5a 0b 1ag e → 5 payload_e  (endosome)

172. re adc 5a 0b 1ag linker cleavage e (mw70d54660_43f9_488d_860f_4ceab93b107d)
   adc 5a 0b 1ag e → adc 4a 0b 1ag e + payload_e  (endosome)

173. re adc 4a 0b 1ag deg e (mw7037fcf9_8cf3_49b7_ba7a_95f4190476c9)
   adc 4a 0b 1ag e → 4 payload_e  (endosome)

174. re adc 4a 0b 1ag linker cleavage e (mwa44dd5cb_7be0_4731_bec6_b1ff565b5356)
   adc 4a 0b 1ag e → adc 3a 0b 1ag e + payload_e  (endosome)

175. re adc 3a 0b 1ag deg e (mwac3e4387_e444_41d9_a2eb_149468f75cd2)
   adc 3a 0b 1ag e → 3 payload_e  (endosome)

176. re adc 3a 0b 1ag linker cleavage e (mwf5362ccc_cd4a_44fa_88f2_53492e39488e)
   adc 3a 0b 1ag e → adc 2a 0b 1ag e + payload_e  (endosome)

177. re adc 2a 0b 1ag deg e (mw7197410f_6ddf_4b77_87bb_a704a5efd761)
   adc 2a 0b 1ag e → 2 payload_e  (endosome)

178. re adc 2a 0b 1ag linker cleavage e (mwb7e8059a_7287_4746_802f_99fe1e3410e9)
   adc 2a 0b 1ag e → adc 1a 0b 1ag e + payload_e  (endosome)

179. re adc 1a 0b 1ag deg e (mwb6656169_38d8_4a33_8ed4_11d29f83476b)
   adc 1a 0b 1ag e → payload_e  (endosome)

180. re adc 1a 0b 1ag linker cleavage e (mw7dab6e33_faea_4422_a6c0_5ba5ed2db1ed)
   adc 1a 0b 1ag e → adc 0a 0b 1ag e + payload_e  (endosome)

181. re adc 1a 0b 1ag deactivation e (mw2a3f494f_dc40_481a_9d50_ca5ccb6fc440)
   adc 1a 0b 1ag e → adc 0a 0b 1ag e  (endosome)

182. re adc 2a 0b 1ag deactivation (mw4c968290_2ad7_4bae_ab4c_d1fdee0db62e)
   adc 2a 0b 1ag e → adc 1a 0b 1ag e  (endosome)

183. re adc 3a 0b 1a deactivation e (mw100e42a1_3da7_4a67_9d40_aa47ced045d2)
   adc 3a 0b 1ag e → adc 2a 0b 1ag e  (endosome)

184. re adc 4a 0b 1ag deactivation e (mw69a0415d_eaa1_4dfa_aaca_7f4513f72675)
   adc 4a 0b 1ag e → adc 3a 0b 1ag e  (endosome)

185. re adc 5a 0b 1ag deactivation e (mw07d6bf15_5a00_401a_b532_03970e16d417)
   adc 5a 0b 1ag e → adc 4a 0b 1ag e  (endosome)

186. re adc 6a 0b 1ag deactivation e (mw4dde43a0_2a1c_413b_8911_0dcc891e872a)
   adc 6a 0b 1ag e → adc 5a 0b 1ag e  (endosome)

187. re adc 7a 0b 1ag deactivation e (mw5fa0c0bc_ad85_40fd_b228_e97c7c9614a6)
   adc 7a 0b 1ag e → adc 6a 0b 1ag e  (endosome)

188. re adc 8a 0b 1ag linker cleavage e (mw8c7d1cbb_7e66_4e28_a023_16be0427d136)
   adc 8a 0b 1ag e → adc 7a 0b 1ag e + payload_e  (endosome)

189. re adc 8a 0b 2ag deactivation e (mw72462dfb_3a0d_4ce9_81e8_8cc1633fd9be)
   adc 8a 0b 2ag e → adc 7a 0b 2ag e  (endosome)

190. re adc 7a 0b 2ag deg e (mw12f5dd23_8f04_40d3_9d90_6a42e5888bb7)
   adc 7a 0b 2ag e → 7 payload_e  (endosome)

191. re adc 7a 0b 2ag linker cleavage e (mwfbf5b227_df0f_482b_b870_4e1f62138fb7)
   adc 7a 0b 2ag e → adc 6a 0b 2ag e + payload_e  (endosome)

192. re adc 6a 0b 2ag deg e (mwb53c6748_2511_43b2_82d2_c746418c6a13)
   adc 6a 0b 2ag e → 6 payload_e  (endosome)

193. re adc 6a 0b 2ag linker cleavage e (mwab717288_0fc2_4325_93ee_13ba31fea00e)
   adc 6a 0b 2ag e → adc 5a 0b 2ag e + payload_e  (endosome)

194. re adc 5a 0b 2ag deg e (mw1512eace_1c06_4280_9b06_bcf77a0eb240)
   adc 5a 0b 2ag e → 5 payload_e  (endosome)

195. re adc 5a 0b 2ag linker cleavage e (mwc058943b_df21_4b17_ad3a_d7cd569a3df6)
   adc 5a 0b 2ag e → adc 4a 0b 2ag e + payload_e  (endosome)

196. re adc 4a 0b 2ag deg e (mw237ab523_1115_4f56_ad84_0083939492ba)
   adc 4a 0b 2ag e → 4 payload_e  (endosome)

197. re adc 4a 0b 2ag linker cleavage e (mwc35a53fe_6fb0_44bb_9468_d5cce17345c0)
   adc 4a 0b 2ag e → adc 3a 0b 2ag e + payload_e  (endosome)

198. re adc 3a 0b 2ag deg e (mw3e31709e_caf0_4030_ae10_7f5fce1434da)
   adc 3a 0b 2ag e → 3 payload_e  (endosome)

199. re adc 3a 0b 2ag linker cleavage e (mwcb2fa951_b93e_49b4_a29b_f7765c6545c5)
   adc 3a 0b 2ag e → adc 2a 0b 2ag e + payload_e  (endosome)

200. re adc 2a 0b 2ag deg e (mwef4be8cf_f3ac_4b9f_867b_436da26df9d6)
   adc 2a 0b 2ag e → 2 payload_e  (endosome)

201. re adc 2a 0b 2ag linker cleavage e (mw13fad553_9e44_47b6_b296_dc614d4bed72)
   adc 2a 0b 2ag e → adc 1a 0b 2ag e + payload_e  (endosome)

202. re adc 1a 0b 2ag deg e (mwd95e85f8_fd45_4909_9a64_f19513a5134b)
   adc 1a 0b 2ag e → payload_e  (endosome)

203. re adc 1a 0b 2ag linker cleavage e (mwb3e10700_0a15_411c_9da5_71c86d5d89cd)
   adc 1a 0b 2ag e → adc 0a 0b 2ag e + payload_e  (endosome)

204. re adc 1a 0b 2ag deactivation e (mwd2c46398_4a08_4452_a02b_f38d4764bc34)
   adc 1a 0b 2ag e → adc 0a 0b 2ag e  (endosome)

205. re adc 2a 0b 2ag deactivation e (mw8f9a16e3_d1d9_4e5e_b1cf_7c470d4f168b)
   adc 2a 0b 2ag e → adc 1a 0b 2ag e  (endosome)

206. re adc 3a 0b 2ag deactivation e (mwe4d8444f_6866_4b36_b308_e3f03b3624b5)
   adc 3a 0b 2ag e → adc 2a 0b 2ag e  (endosome)

207. re adc 4a 0b 2ag deactivation e (mw4cfa897e_70ba_46c7_badf_91e30d95570e)
   adc 4a 0b 2ag e → adc 3a 0b 2ag e  (endosome)

208. re adc 5a 0b 2ag deactivation e (mwd5b2255a_127b_402a_aeb2_0d6f5d4d82ca)
   adc 5a 0b 2ag e → adc 4a 0b 2ag e  (endosome)

209. re adc 6a 0b 2ag deactivation e (mw23c31a56_6a9e_4421_806b_a67fd35c25b9)
   adc 6a 0b 2ag e → adc 5a 0b 2ag e  (endosome)

210. re adc 7a 0b 2ag deactivation e (mw6a3a63b3_daa1_4973_9ac6_029a54d90ccf)
   adc 7a 0b 2ag e → adc 6a 0b 2ag e  (endosome)

211. re adc 8a 0b 2ag linker cleavage e (mw721e27e7_ec48_4ffe_ae24_378df0f6b793)
   adc 8a 0b 2ag e → adc 7a 0b 2ag e + payload_e  (endosome)

212. re adc 8a 1b 1ag deactivation e (mw941d02fe_8be4_4440_a657_176ebfb2e486)
   adc 8a 1b 1ag e → adc 7a 1b 1ag e  (endosome)

213. re adc 7a 1b 1ag deg e (mwe90d113e_a454_45d6_b73f_e4bc8351a84a)
   adc 7a 1b 1ag e → 7 payload_e  (endosome)

214. re adc 7a 1b 1ag linker cleavage e (mw1299d41c_1c06_4e93_abd6_07ea90b7f9dc)
   adc 7a 1b 1ag e → adc 6a 1b 1ag e + payload_e  (endosome)

215. re adc 6a 1b 1ag deg e (mwed2fb30b_1d8c_49cf_998e_bb28e5a1b0d1)
   adc 6a 1b 1ag e → 6 payload_e  (endosome)

216. re adc 6a 1b 1ag linker cleavage e (mw3320866d_88ea_4c48_b26c_54faa01d5073)
   adc 6a 1b 1ag e → adc 5a 1b 1ag e + payload_e  (endosome)

217. re adc 5a 1b 1ag deg e (mw4076bea0_e097_4fad_aa75_198ce8e803eb)
   adc 5a 1b 1ag e → 5 payload_e  (endosome)

218. re adc 5a 1b 1ag linker cleavage e (mw8d2b0c27_d361_4d93_ae89_53df1b2773c2)
   adc 5a 1b 1ag e → adc 4a 1b 1ag e + payload_e  (endosome)

219. re adc 4a 1b 1ag deg e (mw09563fcf_3df2_4bd8_8464_b1d40fb90dbe)
   adc 4a 1b 1ag e → 4 payload_e  (endosome)

220. re adc 4a 1b 1ag linker cleavage e (mwf5a1ab4c_ccc4_4930_8a70_6f2846270bef)
   adc 4a 1b 1ag e → adc 3a 1b 1ag e + payload_e  (endosome)

221. re adc 3a 1b 1ag deg e (mwb965e470_6aca_4913_9da5_5754c47d7067)
   adc 3a 1b 1ag e → 3 payload_e  (endosome)

222. re adc 3a 1b 1ag linker cleavage e (mw55693248_9b25_49e0_920f_bc35517aa690)
   adc 3a 1b 1ag e → adc 2a 1b 1ag e + payload_e  (endosome)

223. re adc 2a 1b 1ag deg e (mwd40f7a83_8c75_40c6_9b46_5a3a3d347001)
   adc 2a 1b 1ag e → 2 payload_e  (endosome)

224. re adc 2a 1b 1ag linker cleavage e (mw8480b810_ad6f_469e_a3db_6d322dcc04c9)
   adc 2a 1b 1ag e → adc 1a 1b 1ag e + payload_e  (endosome)

225. re adc 1a 1b 1ag deg e (mwbd6cee9c_f865_4d0b_9232_f420997cf2e3)
   adc 1a 1b 1ag e → payload_e  (endosome)

226. re adc 1a 1b 1ag linker cleavage e (mw02e0ac94_6c8f_4175_a65f_cae80ee4cdf4)
   adc 1a 1b 1ag e → adc 0a 1b 1ag e + payload_e  (endosome)

227. re adc 1a 1b 1ag deactivation e (mw9812ffee_c6f1_4235_a1ba_45d761b35a9d)
   adc 1a 1b 1ag e → adc 0a 1b 1ag e  (endosome)

228. re adc 2a 1b 1ag deactivation e (mwf4137b8f_9d0f_4bb2_9511_cb742779636b)
   adc 2a 1b 1ag e → adc 1a 1b 1ag e  (endosome)

229. re adc 3a 1b 1ag deactivation e (mwf1cd4f0e_7c4b_41a3_b357_ad0a188ce06c)
   adc 3a 1b 1ag e → adc 2a 1b 1ag e  (endosome)

230. re adc 4a 1b 1ag deactivation e (mwa43f1671_2473_41b6_98b3_91f74b6ec2ef)
   adc 4a 1b 1ag e → adc 3a 1b 1ag e  (endosome)

231. re adc 5a 1b 1ag deactivation e (mwffd0bd76_4e1d_4398_afdd_92503316567a)
   adc 5a 1b 1ag e → adc 4a 1b 1ag e  (endosome)

232. re adc 6a 1b 1ag deactivation e (mw62797124_0738_4010_ab25_43bd7e23f455)
   adc 6a 1b 1ag e → adc 5a 1b 1ag e  (endosome)

233. re adc 7a 1b 1ag deactivation e (mw69b5515d_f12e_4faa_b6cc_8bfbdad37bba)
   adc 7a 1b 1ag e → adc 6a 1b 1ag e  (endosome)

234. re adc 8a 1b 1ag linker cleavage e (mw3e5fc59d_5537_4ca3_b231_57e587ec6ea1)
   adc 8a 1b 1ag e → adc 7a 1b 1ag e + payload_e  (endosome)

235. re kill 1 antibody t (mw12fa6856_afed_48a8_b421_cce2ded932fb)
   tumor_m1 → tumor_m2  (tumor)

236. ADC PK (mwf01c6eaa_49c3_48ac_b08c_8ecd9dd6db71)
   →

237. ADC platform overview (mw3179e046_1550_4ed7_b12b_0572e6b1237e)
   →

238. ADC conversions (mwdf322087_2b95_4887_b767_19661d9b21bb)
   →

239. Shed antigen in plasma (mw6a0154c6_e112_4955_a6b2_480ae04ef1e9)
   →

240. Tumor transport (mwbf08b82e_91fe_4001_b6ea_ed9f911e95ee)
   →

241. Free Soluble Species (mwe2ec0e2f_126e_43c7_81e9_03d8641895b4)
   →

242. Deactivation/deconjugation (mw691a0b5c_613d_46b0_bdc6_03a0d29c42f3)
   →

243. Shed binding 1, deact/decon (mwabef6a0b_c4f5_4960_8886_1dcb14d275a0)
   →

244. Shed binding 2, deact/decon (mw5e115476_5e53_4748_a629_ff878216fc83)
   →

245. Cell binding 1, deact/decon (mwa6d2e451_d8f0_4dfc_9e2b_27e0d008a967)
   →

246. Cell binding 2, deact/decon (mw6ebbf71f_2e43_4b3d_ae2b_540aa52441ed)
   →

247. Cell binding 3, deact/decon (mw0521aed1_39ae_490c_b5d3_0e6934b2ff40)
   →

248. Soluble antigen capture (mwc5979a3b_0359_478c_9364_5944362ec4c5)
   →

249. Surface antigen tracking (mwb1d00e2f_6467_4152_afbe_62e5aef45e77)
   →

250. Tumor growth (mw61ec42cd_6822_42d8_95f9_fdf20cdea7f0)
   →